Miscellaneous in Mycoplasma pneumoniae FH
Subsystem of AGORA2 Mycoplasma pneumoniae FH, a genome-scale metabolic model of Mycoplasma pneumoniae FH, version 2.01. It holds 5 reactions and 3 genes.
Reactions are grouped by the subsystem they have in other AGORA2 strains.

1. cyclic 2,3-diphosphoglycerate synthase
   2,3-bisphosphonato-D-glycerate(5-) + ATP + H+ ⇌ ADP + Cyclic 2,3-bisphospho-D-glycerate + phosphate  (cytoplasm)
   Genes: F539_RS03800

2. NAD+:peptide-diphthamide N-(ADP-D-ribosyl)transferase
   NAD+ + Peptide diphthamide ⇌ H+ + Nicotinamide + Peptide N-(ADP-D-ribosyl)diphthamide  (cytoplasm)
   Genes: EXC43_RS03550 [WP_014325318.1]

3. Fe (II):Oxygen Oxidoreductase, EC 1.16.3.1
   4 Fe2+ + 4 H+ + O2 ⇌ 4 Fe3+ + 2 H2O  (extracellular)

4. CTP:D-Tagatose 6-Phosphate 1-Phosphotransferase
   D-tagatofuranose 6-phosphate(2-) + CTP ⇌ D-tagatofuranose 1,6-bisphosphate(4-) + CDP + H+  (cytoplasm)
   Genes: F539_RS02180

5. ITP:D-Tagatose 6-Phosphate 1-Phosphotransferase
   D-tagatofuranose 6-phosphate(2-) + ITP(3-) ⇌ D-tagatofuranose 1,6-bisphosphate(4-) + H+ + IDP(3-)  (cytoplasm)
   Genes: F539_RS02180